AGORA2 Escherichia coli cloneA i1: Aminobenzoate degradation
Organism: Escherichia coli cloneA i1
4 reactions and 6 genes.

1. 4 hydroxybenzoate carboxy lyase phenol forming (4HBZCL)
   4-hydroxybenzoate + proton ⇌ Carbon dioxide + Phenol  (cytosol)
   Genes: I01_RS00915

2. 4-Nitrophenyl phosphate phosphohydrolase (4NTPPH2), EC 3.1.3.1, 3.1.3.2, 3.1.3.41
   4-nitrophenyl phosphate(2-) + Water → proton + hydrogenphosphate + 4-Hydroxynitrobenzene, p-Nitrophenol  (cytosol)
   Genes: (I01_RS19105 or WP_000814404.1) or WP_000114251.1

3. ATP:anthranilate N-adenylyltransferase (AAT)
   anthranilate + ATP ⇌ N-Adenylylanthranilate + Diphosphate  (cytosol)
   Genes: I01_RS20005

4. Acylamide aminohydrolase (BZAMAH), EC 3.5.1.4
   Benzamide + Water → benzoate + Ammonium  (cytosol)
   Genes: I01_RS19705